De Novo Triacylglycerol Biosynthesis TG(i-24:0/i-18:0/a-15:0) (SMP0043161, PW044065)

Organism: Homo sapiens
Category: Metabolic

Description:
A triglyceride (TG, triacylglycerol, TAG, or triacylglyceride) is an ester derived from glycerol and three fatty acids. Triglycerides are the main constituents of body fat in humans and other animals, as well as vegetable fat. They are also present in the blood to enable the bidirectional transference of adipose fat and blood glucose from the liver, and are a major component of human skin oils. (Wikipedia) De novo biosynthesis of triglycerides is also known as the phosphatidic acid pathway, and it is mainly associated with the liver and adipose tissue. All membrane-localized enzymes are coloured dark green in the image. First, dihydroxyacetone phosphate (or glycerone phosphate) from glycolysis is used by the cytosolic enzyme glycerol-3-phosphate dehydrogenase [NAD(+)] to synthesize sn-glycerol 3-phosphate. Second, the mitochondrial outer membrane enzyme glycerol-3-phosphate acyltransferase esterifies an acyl-group to the sn-1 position of sn-glycerol 3-phosphate to form 1-acyl-sn-glycerol 3-phosphate (lysophosphatidic acid or LPA). The next three steps are localized to the endoplasmic reticulum membrane. The enzyme 1-acyl-sn-glycerol-3-phosphate acyltransferase converts LPA into phosphatidic acid (1,2-diacyl-sn-glycerol 3-phosphate) by esterifying an acyl-group to the sn-2 position of the glycerol backbone. Next, magnesium-dependent phosphatidate phosphatase catalyzes the conversion of phosphatidic acid into diacylglycerol. Last, the enzyme diacylglycerol O-acyltransferase synthesizes triacylglycerol from diacylglycerol and a fatty acyl-CoA.

Proteins:
Glycerol-3-phosphate acyltransferase 1, mitochondrial (GPAM, Q9HCL2); Glycerol-3-phosphate dehydrogenase [NAD(+)], cytoplasmic (GPD1, P21695); 1-acyl-sn-glycerol-3-phosphate acyltransferase alpha (AGPAT1, Q99943); Diacylglycerol O-acyltransferase 1 (DGAT1, O75907); Phosphatidate phosphatase LPIN1 (LPIN1, Q14693)

Metabolites:
Anteisopentadecanoyl-CoA; Coenzyme A; DG(i-24:0/i-18:0/0:0); Dihydroxyacetone phosphate; Glycerol 3-phosphate; Hydrogen Ion; Isooctadecanoyl-CoA; Isotetracosanoyl-CoA; LPA(i-24:0/0:0); NAD; NADH; PA(i-24:0/i-18:0); Phosphate; TG(i-24:0/i-18:0/a-15:0); Water

Reactions:
1. NADH + Dihydroxyacetone phosphate + Hydrogen Ion => NAD + Glycerol 3-phosphate; enzyme: Glycerol-3-phosphate dehydrogenase [NAD(+)], cytoplasmic (GPD1)
2. Isotetracosanoyl-CoA + Glycerol 3-phosphate => Coenzyme A + LPA(i-24:0/0:0); enzyme: Glycerol-3-phosphate acyltransferase 1, mitochondrial (GPAM)
3. Isooctadecanoyl-CoA + LPA(i-24:0/0:0) => Coenzyme A + PA(i-24:0/i-18:0); enzyme: 1-acyl-sn-glycerol-3-phosphate acyltransferase alpha (AGPAT1)
4. Water + PA(i-24:0/i-18:0) => DG(i-24:0/i-18:0/0:0) + Phosphate; enzyme: Phosphatidate phosphatase LPIN1 (LPIN1)
5. Anteisopentadecanoyl-CoA + DG(i-24:0/i-18:0/0:0) => Coenzyme A + TG(i-24:0/i-18:0/a-15:0); enzyme: Diacylglycerol O-acyltransferase 1 (DGAT1)

Linked pathways:
Glycolysis via Dihydroxyacetone phosphate

References:
PMID 18238778, PMID 21873652, PMID 16214399, PMID 8944226, PMID 24549054, PMID 7772607, PMID 14702039, PMID 17974005